Enterobacter-Hormaechei (paromita98/RECONSTRUCTION-OF-GENOME-SCALE-METABOLIC-MODEL): adenosylcobinamide-GDP salvage from cobinamide I
Organism: Enterobacter hormaechei
4 reactions and 1 gene.

1. ATP:cob(I)yrinic acid-a,c-diamide Cobeta-adenosyltransferase (rxn03535_c0), EC 2.5.1.17
   ATP + Cob(I)yrinate diamide ⇌ Triphosphate + Adenosyl cobyrinate diamide  (cytosol)
   Genes: NZ_CP035385_1_2619784_2620371

2. ATP:cobinamide Cobeta-adenosyltransferase (rxn05029_c0), EC 2.5.1.17
   ATP + Cobinamide ⇌ Triphosphate + Adenosyl cobinamide  (cytosol)
   Genes: NZ_CP035385_1_2619784_2620371

3. ATP:cob(I)alamin Co-beta-adenosyltransferase (rxn08194_c0), EC 2.5.1.17
   ATP + Cbl ⇌ Triphosphate + Calomide  (cytosol)
   Genes: NZ_CP035385_1_2619784_2620371

4. cob(I)alamin adenosyltransferase (rxn10091_c0), EC 2.5.1.17
   H2O + ATP + Cbl → PPi + Phosphate + H+ + Calomide  (cytosol)
   Genes: NZ_CP035385_1_2619784_2620371